One subsystem of AGORA2 Escherichia coli O104 H4 str 11 4623, a genome-scale metabolic model of Escherichia coli O104 H4 str 11 4623, version 2.01: 3 reactions and 4 genes.

1. 2-Isopentenyl-diphosphate:ATP delta2-isopentenyltransferase
   ATP + Dimethylallyl diphosphate + proton <=> Isopentenyladenosine-5-triphosphate + Diphosphate  (cytosol)
   Genes: WP_000764731.1 or WP_000259029.1 or EUJG_RS12735

2. O-Acetyl-L-serine acetate-lyase (adding N6-substituted adenine)
   O-Acetyl-L-serine + trans-Zeatin <=> Acetate + proton + Lupinate  (cytosol)
   Genes: WP_001082240.1

3. 2-Isopentenyl-diphosphate:ADP delta2-isopentenyltransferase
   ADP + Dimethylallyl diphosphate + proton <=> Isopnetenyladenosine-5-diphosphate + Diphosphate  (cytosol)
   Genes: EUJG_RS12735 or WP_000259029.1 or WP_000764731.1

Genes: WP_000764731.1, WP_000259029.1, EUJG_RS12735, WP_001082240.1

Subsystem: Zeatin biosynthesis